One subsystem of Path2Models BMID000000141848, a genome-scale metabolic model of Jannaschia sp. (strain CCS1): 20 reactions and 16 genes.
The model assigns no subsystems; reactions are grouped by the KEGG pathway of their KEGG reaction, so a group may be only a fragment of its pathway. Arrows are two-way because the pipeline did not curate directions.

1. alpha-D-Glucose 1-phosphate 1,6-phosphomutase, EC 5.4.2.10, 5.4.2.2, 5.4.2.5, 5.4.2.6, 5.4.2.8
   alpha-D-glucose 6-phosphate(2-) ⇌ alpha-D-glucose 1-phosphate(2-)  (intracellular)
   Genes: Jann_3117 or MetaCyc_GI1R_4268_MONOMER or MetaCyc_GI1R_3152_MONOMER
   KEGG R00959

2. UTP:alpha-D-glucose-1-phosphate uridylyltransferase, EC 2.7.7.9
   H(+) + diphosphate(3-) + UDP-D-glucose(2-) ⇌ H(+) + UTP (3-) + alpha-D-glucose 1-phosphate(2-)  (intracellular)
   Genes: Jann_0218 or MetaCyc_GI1R_219_MONOMER
   KEGG R00289

3. UTP:alpha-D-galactose-1-phosphate uridylyltransferase, EC 2.7.7.10
   H(+) + diphosphate(3-) + UDP-alpha-D-galactose ⇌ H(+) + UTP (3-) + alpha-D-galactose 1-phosphate(2-)  (intracellular)
   Genes: MetaCyc_GI1R_219_MONOMER
   KEGG R00502

4. ATP:alpha-D-glucose 6-phosphotransferase, EC 2.7.1.1, 2.7.1.2
   H(+) + alpha-D-glucose 6-phosphate(2-) + ADP ⇌ ATP + alpha-D-glucose  (intracellular)
   Genes: Jann_1943
   KEGG R01786

5. alpha-D-Glucose 6-phosphate phosphohydrolase, EC 3.1.3.9
   H2O + alpha-D-glucose 6-phosphate(2-) ⇌ phosphate + alpha-D-glucose  (intracellular)
   Genes: Jann_1943
   KEGG R01788

6. 2-dehydro-3-deoxy-D-galactonate-6-phosphate D-glyceraldehyde-3-phosphate-lyase (pyruvate-forming), EC 4.1.2.21
   pyruvate + D-glyceraldehyde 3-phosphate ⇌ 6-phosphonato-2-dehydro-3-deoxy-D-galactate(3-)  (intracellular)
   Genes: Jann_3832 or MetaCyc_GI1R_3876_MONOMER
   KEGG R01064

7. ATP:2-dehydro-3-deoxy-galactonokinase, EC 2.7.1.58
   H(+) + ADP + 6-phosphonato-2-dehydro-3-deoxy-D-galactate(3-) ⇌ 2-dehydro-3-deoxy-D-galactonate + ATP  (intracellular)
   Genes: Jann_3833
   KEGG R03387

8. Raffinose galactohydrolase, EC 3.2.1.22
   H2O + raffinose ⇌ sucrose + D-galactopyranose  (intracellular)
   Genes: Jann_3835
   KEGG R01103, R06070

9. R03634, EC 3.2.1.22
   raffinose + D-galactopyranose ⇌ stachyose + H2O  (intracellular)
   Genes: Jann_3835
   KEGG R03634, R06152

10. R05549, EC 3.2.1.22
   melibiose + D-galactopyranose ⇌ manninotriose + H2O  (intracellular)
   Genes: Jann_3835
   KEGG R05549, R06096

11. Galactosylglycerol galactohydrolase, EC 3.2.1.22
   H2O + 3-beta-D-galactosyl-sn-glycerol ⇌ alditol + D-galactopyranose  (intracellular)
   Genes: Jann_3835
   KEGG R01104

12. Epimelibiose galactohydrolase, EC 3.2.1.22
   H2O + Epimelibiose ⇌ D-mannopyranose + D-galactopyranose  (intracellular)
   Genes: Jann_3835
   KEGG R01329, R06142

13. Melibiitol galactohydrolase, EC 3.2.1.22
   H2O + 1-O-β-D-glucopyranosyl-D-mannitol ⇌ D-glucitol + D-galactopyranose  (intracellular)
   Genes: Jann_3835
   KEGG R02926

14. 3-O-alpha-D-Galactosyl-1D-myo-inositol galactohydrolase, EC 3.2.1.22
   H2O + alpha-D-galactosyl-(1->3)-1D-myo-inositol ⇌ myo-inositol + D-galactopyranose  (intracellular)
   Genes: Jann_3835
   KEGG R01194, R06093

15. Galactan galactohydrolase, EC 3.2.1.23
   H2O + galactan ⇌ galactan + D-galactopyranose  (intracellular)
   Genes: Jann_3830
   KEGG R01105, R06202

16. melibiose galactohydrolase, EC 3.2.1.20, 3.2.1.22
   melibiose + H2O ⇌ D-glucopyranose + D-galactopyranose  (intracellular)
   Genes: Jann_3835
   KEGG R01101, R06091

17. sucrose glucohydrolase, EC 3.2.1.10, 3.2.1.20, 3.2.1.26, 3.2.1.48
   sucrose + H2O ⇌ beta-D-fructofuranose + D-glucopyranose  (intracellular)
   Genes: Jann_1949 or Jann_3112
   KEGG R00801, R06087

18. UDP-glucose 4-epimerase, EC 5.1.3.2
   UDP-D-glucose(2-) ⇌ UDP-alpha-D-galactose  (intracellular)
   Genes: Jann_4249 or MetaCyc_GI1R_4301_MONOMER
   KEGG R00291

19. UDP-D-galactopyranose furanomutase, EC 5.4.99.9
   UDP-alpha-D-galactose ⇌ UDP-alpha-D-galactofuranose  (intracellular)
   KEGG R00505

20. N-acetyl-D-galactosamine 6-phosphate amidohydrolase, EC 3.5.1.25
   H2O + N-acetyl-D-galactosamine 6-phosphate ⇌ acetate + D-galactosamine 6-phosphate  (intracellular)
   Genes: MetaCyc_GI1R_1372_MONOMER
   KEGG R05168

Subsystem: Galactose metabolism